One subsystem of AGORA2 Staphylococcus aureus 930918 3, a genome-scale metabolic model of Staphylococcus aureus 930918 3, version 2.01: 4 reactions and 6 genes.

1. Acetoacetyl Coenzyme A:Acetate Coa-Transferase, EC 6.2.1.16
   Acetoacetate + ATP + CoA => Acetoacetyl-CoA + AMP + Diphosphate  (cytosol)
   Genes: unknown gene and (SA930_RS00155 or SA930_RS05200 or SA930_RS00415)
   Rhea 16120; KEGG R01357; MetaNetX MNXR95136

2. Acetate Coenzyme A Ligase (ADP-Forming), EC 6.2.1.13
   ATP + CoA + Propionate => ADP + phosphate + Propanoyl-CoA  (cytosol)
   Genes: unknown gene and SA930_RS04295
   MetaNetX MNXR95221

3. Phosphate acetyltransferase, EC 2.3.1.8
   phosphate + Propanoyl-CoA => CoA + Propanoyl phosphate  (cytosol)
   Genes: SA930_RS05135
   MetaNetX MNXR4501

4. 2-Oxobutanoate formate lyase, EC 2.3.1.54
   2-Oxobutanoate + CoA => Formate + Propanoyl-CoA  (cytosol)
   Genes: SA930_RS00360
   MetaNetX MNXR3938

Subsystem: Propanoate metabolism